Cardiolipin Biosynthesis CL(14:0/22:5(7Z,10Z,13Z,16Z,19Z)/18:0/18:4(6Z,9Z,12Z,15Z)) (SMP0661702)

Organism: Rattus norvegicus
Category: Metabolite Pathway / Metabolic
Propagated by homology from SMP0221

Summary
Cardiolipin (CL) is an important component of the inner mitochondrial membrane where it constitutes about 20% of the total lipid composition. It is essential for the optimal function of numerous enzymes that are involved in mitochondrial energy metabolism (Wikipedia). Cardiolipin biosynthesis occurs mainly in the mitochondria, but there also exists an alternative synthesis route for CDP-diacylglycerol that takes place in the endoplasmic reticulum. This second route may supplement this pathway. All membrane-localized enzymes are coloured dark green in the image. First, dihydroxyacetone phosphate (or glycerone phosphate) from glycolysis is used by the cytosolic enzyme glycerol-3-phosphate dehydrogenase [NAD(+)] to synthesize sn-glycerol 3-phosphate. Second, the mitochondrial outer membrane enzyme glycerol-3-phosphate acyltransferase esterifies an acyl-group to the sn-1 position of sn-glycerol 3-phosphate to form 1-acyl-sn-glycerol 3-phosphate (lysophosphatidic acid or LPA). Third, the enzyme 1-acyl-sn-glycerol-3-phosphate acyltransferase converts LPA into phosphatidic acid (PA or 1,2-diacyl-sn-glycerol 3-phosphate) by esterifying an acyl-group to the sn-2 position of the glycerol backbone. PA is then transferred to the inner mitochondrial membrane to continue cardiolipin synthesis. Fourth, magnesium-dependent phosphatidate cytidylyltransferase catalyzes the conversion of PA into CDP-diacylglycerol. Fifth, CDP-diacylglycerol--glycerol-3-phosphate 3-phosphatidyltransferase synthesizes phosphatidylglycerophosphate (PGP). Sixth, phosphatidylglycerophosphatase and protein-tyrosine phosphatase dephosphorylates PGP to form phosphatidylglycerol (PG). Last, cardiolipin synthase catalyzes the synthesis of cardiolipin by transferring a phosphatidyl group from a second CDP-diacylglycerol to PG. It requires a divalent metal cation cofactor.

References
PMID 15057822, PMID 22673903, PMID 15489334, PMID 15632090